One subsystem of BTH_with_gprs.xml~ (wbryant/incognito), a genome-scale metabolic model of Bacteroides thetaiotaomicron VPI-5482: 15 reactions and 87 genes.
The model file names no subsystems; reactions are grouped by the subsystem or pathway that their identifiers have in BiGG, VMH, KEGG or MetaCyc, so a group may be only a fragment of its pathway.

- 2 H2O + Arabinotriose → 3 L-Arabinose in the extracellular. arabinotriose arabinosidase, encoded by BT_0348 or BT_3096 or BT_3657.
- 100 H2O + Arabinan, polymer of 1,5-a-L-linked arabinofuranose units substituted by 1,3 or 1,2 linked branches, MW ~ 15000 Da (REF: www.megazyme.com). Contains Arabinose: Galactose: Rhamnose: Galacturonic acid = 97: 0.4: 0.1: 2.1. -> 97 arab-L, 1 gal, 1 rmn, 2 galur ⇌ 97 L-Arabinose + D-Galactose + L-Rhamnose + 2 D-Galacturonate in the extracellular. Arabinan degradation, extracellular, encoded by (BT_0360 or BT_0367 or BT_0368 or BT_0369) and (BT_4152 or BT_4667 or BT_4668) and (BT_4153 or BT_4170) and (BT_4175 or BT_4176) and ((BT_0361 and BT_0362) or (BT_4164 and BT_4165) or (BT_0363 and BT_0364) or (BT_4670 and BT_4671) or (BT_3680 and BT_3681)).
- 659 H2O + Larch arabinogalactan, gal/ara 6:1, small amount of glcur, MW ~ 116000 → 15 H+ + 92 L-Arabinose + 552 D-Galactose + 15 D-Glucuronate in the extracellular. Arabinogalactan degradation by beta-galactosidase, endo-arabinofuranosidase and beta-glucuronidase, extracellular/periplasmatic, encoded by (BT_0348 or BT_0265 or BT_3675 or BT_3685) and BT_0290 and BT_3687 and ((BT_3045 and BT_3046) or (BT_0268 and BT_0269) or (BT_0272 and BT_0273) or (BT_3680 and BT_3681)).
- 40 H2O + Dextran 40, 1,6-alpha-D-Glucan → 40 Maltose in the extracellular. alpha-dextrin endo-1,6-alpha-glucosidase/ pullulanase, encoded by BT_1663 or BT_4689.
- 2 H2O + Kestose (2 fru, 1 glc inulin-type fructo-oligosaccharide) → D-Glucose + 2 D-Fructose in the extracellular. Beta-2-1 fructan degradation, extracellular, encoded by BT_1759 or BT_3082.
- 4 H2O + Kestopentaose (4 fru, 1 glc inulin-type fructo-oligosaccharide) → D-Glucose + 4 D-Fructose in the extracellular. Beta-2-1 fructan degradation, extracellular, encoded by BT_1759 or BT_3082.
- 3 H2O + Kestotetraose (3 fru, 1 glc inulin-type fructo-oligosaccharide) → D-Glucose + 3 D-Fructose in the extracellular. Beta-2-1 fructan degradation, extracellular, encoded by BT_1759 or BT_3082.
- 249 H2O + Levan, 1000 fructose units → 250 Levantetraose in the extracellular. Extracellular levanase, encoded by BT_1760 and BT_1762 and BT_1763.
- H2O + Levantetraose → D-Fructose + Levantriose in the extracellular. Extracellular levanase, encoded by BT_1759 or BT_3082 or BT_1760.
- H2O + Levantriose → D-Fructose + Levanbiose in the extracellular. Extracellular levanase, encoded by BT_1759 or BT_3082 or BT_1760.
- H2O + Levanbiose → 2 D-Fructose in the extracellular. Extracellular levanase, encoded by BT_1759 or BT_3082 or BT_1760.
- H2O + Laminaribiose → 2 D-Glucose in the extracellular. laminaribiase (extracellular), encoded by BT_2550 or BT_2824 or BT_3683.
- 390 H2O + H+ + pectins → 390 D-Galacturonate + 195 Methanol in the extracellular. Pectin degradation by extracellular endopolygalacturonase and pectinesterase, gut microbiota specific, encoded by (BT_1018 or BT_2378 or BT_4123 or BT_4155 or BT_4187) and BT_4110.
- 52 H2O + Wine rhamnogalacturonan II, MW ~ 5-10 kDa, 37% galur, 16% rmn, 3% fuc-L, 11% arab-L, 6% gal, 5% glcur, 4% 2omfuc, 3% 2omxyl, 6% apio-D, 2% acerA, 4% kdo, 3% 3ddlhept, 53 sugars in total (http://www.ccrc.uga.edu/~mao/rg2/intro.htm, doi:10.1155/2011/964521) → 2 L-Fucose + 6 L-Arabinose + 3 D-Galactose + 8 L-Rhamnose + 19 D-Galacturonate + 3 D-Glucuronate + 2 2-o-methylfucose (rare sugar in rhamnogalacturonan II) + 2 2-O-methylxylose (rare sugar in rhamnogalacturonan II) + 2 3-deoxy-d-lyxo-heptulosaric acid (rare sugar in rhamnogalacturonan II) + Aceric acid (3-C-carboxy-5-deoxy-l-xylose) (rare sugar in rhamnogalacturonan II) + 3 D-Apiose (rare sugar in rhamnogalacturonan II) + 2 3-Deoxy-D-manno-2-octulosonate in the extracellular. Rhamnogalacturonan II degradation, extracellular, encoded by (BT_1021 or BT_0348) and (BT_3662 or BT_3663) and BT_1011 and BT_3664 and BT_3665 and (BT_4152 or BT_0983 or BT_0992 or BT_0993 or BT_0996) and (BT_1001 or BT_1013 or BT_1019) and (BT_4146 or BT_4149 or BT_4153 or BT_4155 or BT_4183 or BT_4115 or BT_4116 or BT_1018) and (BT_4150 or BT_4173) and BT_4175 and (BT_4109 or BT_4110) and ((BT_4670 and BT_4671) or (BT_4164 and BT_4165) or (BT_4113 and BT_4114) or (BT_1028 and BT_1029) or (BT_1683 and BT_1683) or (BT_3670 and BT_3671) or (BT_1024 and BT_1025)).
- H2O + Stachyose ⇌ D-Galactose + Raffinose in the cytoplasm. a-galactosidase (stachyose), encoded by BT_1871 or BT_2851 or BT_3065 or BT_3131 or BT_3133 or BT_3410.

Genes: BT_0348, BT_3096, BT_3657, BT_0360, BT_0367, BT_0368, BT_0369, BT_4152, BT_4667, BT_4668, BT_4153, BT_4170, BT_4175, BT_4176, BT_0361, BT_0362, BT_4164, BT_4165, BT_0363, BT_0364, BT_4670, BT_4671, BT_3680, BT_3681, BT_0265, BT_3675, BT_3685, BT_0290, BT_3687, BT_3045, BT_3046, BT_0268, BT_0269, BT_0272, BT_0273, BT_1663, BT_4689, BT_1759, BT_3082, BT_1760, BT_1762, BT_1763, BT_2550, BT_2824, BT_3683, BT_1018, BT_2378, BT_4123, BT_4155, BT_4187, BT_4110, BT_1021, BT_3662, BT_3663, BT_1011, BT_3664, BT_3665, BT_0983, BT_0992, BT_0993, BT_0996, BT_1001, BT_1013, BT_1019, BT_4146, BT_4149, BT_4183, BT_4115, BT_4116, BT_4150, BT_4173, BT_4109, BT_4113, BT_4114, BT_1028, BT_1029, BT_1683, BT_3670, BT_3671, BT_1024, BT_1025, BT_1871, BT_2851, BT_3065, BT_3131, BT_3133, BT_3410

Subsystem: Plant polysaccharide degradation